One subsystem of Lactobacillus rhamnosus strain Lrh28 (Tjmoutinho/Lactobacillus), a genome-scale metabolic model of Lacticaseibacillus rhamnosus: 15 reactions and 15 genes.
The model file names no subsystems; reactions are grouped by the subsystem or pathway that their identifiers have in BiGG, VMH, KEGG or MetaCyc, so a group may be only a fragment of its pathway.

1. 5-Amino-2-oxopentanoate:2-oxoglutarate aminotransferase, EC 2.6.1.9
   2-Oxoglutarate + L-histidinol-phosphate ⇌ L-Glutamate + imidazole acetol-phosphate  (cytosol)
   Genes: 47715_._158_._peg_._768 or 47715_._158_._peg_._779

2. N-Formyl-L-glutamate amidohydrolase, EC 3.5.1.68
   H2O + N-Formyl-L-glutamate ⇌ L-Glutamate + Formate  (cytosol)
   Genes: 47715_._158_._peg_._2317

3. N-Formimino-L-glutamate formiminohydrolase, EC 3.5.3.8
   L-Glutamate + Formamide → H2O + N-Formimino-L-glutamate  (cytosol)
   Genes: 47715_._158_._peg_._600

4. 5-Formiminotetrahydrofolate:L-glutamate N-formiminotransferase, EC 2.1.2.5
   L-Glutamate + 5-Formiminotetrahydrofolate ⇌ Tetrahydrofolate + N-Formimino-L-glutamate  (cytosol)
   Genes: 47715_._158_._peg_._1636

5. N-Formyl-L-aspartate amidohydrolase, EC 3.5.1.15, 3.5.1.8
   H2O + N-Formyl-L-aspartate ⇌ L-Aspartate + Formate  (cytosol)
   Genes: 47715_._158_._peg_._1130

6. 1-(5-phospho-D-ribosyl)-ATP:diphosphate phospho-alpha-D-ribosyl-transferase, EC 2.4.2.17
   ATP + PRPP → PPi + H+ + Phosphoribosyl-ATP  (cytosol)
   Genes: 47715_._158_._peg_._769

7. Phosphoribosyl-ATP pyrophosphohydrolase, EC 3.6.1.31
   H2O + Phosphoribosyl-ATP → PPi + 2 H+ + Phosphoribosyl-AMP  (cytosol)
   Genes: (47715_._158_._peg_._777 or 47715_._158_._peg_._778) and 47715_._158_._peg_._777

8. 1-(5-phospho-D-ribosyl)-AMP 1,6-hydrolase, EC 3.5.4.19
   H2O + Phosphoribosyl-AMP ⇌ phosphoribosylformiminoaicar-phosphate  (cytosol)
   Genes: (47715_._158_._peg_._777 or 47715_._158_._peg_._778) and 47715_._158_._peg_._777

9. N-(5'-Phospho-D-ribosylformimino)-5-amino-1- (5''-phospho-D-ribosyl)-4-imidazolecarboxamide ketol-isomerase, EC 5.3.1.16
   H+ + phosphoribosylformiminoaicar-phosphate ⇌ phosphoribulosylformimino-AICAR-phosphate  (cytosol)
   Genes: 47715_._158_._peg_._775

10. Imidazole-glycerol-3-phosphate synthase, EC 2.4.2.-, 4.1.3.-, 4.3.2.10
   L-Glutamine + phosphoribulosylformimino-AICAR-phosphate → L-Glutamate + 2 H+ + D-erythro-imidazol-glycerol-phosphate + AICAR  (cytosol)
   Genes: 47715_._158_._peg_._776

11. D-erythro-1-(Imidazol-4-yl)glycerol 3-phosphate hydro-lyase, EC 4.2.1.19
   D-erythro-imidazol-glycerol-phosphate → H2O + imidazole acetol-phosphate  (cytosol)
   Genes: 47715_._158_._peg_._773

12. L-Histidinol-phosphate phosphohydrolase, EC 3.1.3.15
   H2O + L-histidinol-phosphate → Phosphate + L-Histidinol  (cytosol)
   Genes: 47715_._158_._peg_._1976

13. L-Histidinol:NAD+ oxidoreductase, EC 1.1.1.23
   NAD + L-Histidinol ⇌ NADH + H+ + L-Histidinal  (cytosol)
   Genes: 47715_._158_._peg_._771 or 47715_._158_._peg_._771

14. L-Histidinal:NAD+ oxidoreductase, EC 1.1.1.23
   H2O + NAD + L-Histidinal → NADH + 2 H+ + L-Histidine  (cytosol)
   Genes: 47715_._158_._peg_._771 or 47715_._158_._peg_._771

15. beta-Alanyl-N(pai)-methyl-L-histidine hydrolase, EC 3.4.13.20, 3.4.13.5
   H2O + Anserine ⇌ beta-Alanine + 1-Methylhistidine  (cytosol)
   Genes: 47715_._158_._peg_._20

Subsystem: Histidine metabolism